HB (cumbof/muODE): 1,4-dimethylbenzene degradation to 4-methylbenzoate
Organism: an organism or community that the file does not name
9 reactions and 2 genes.

- H2O + NAD + p-Hydroxybenzaldehyde <=> 2 H+ + NADH + 4-Hydroxybenzoate in the cytosol. 4-hydroxybenzaldehyde:NAD+ oxidoreductase (EC 1.2.1.28), encoded by DS996851_1_46.
- H2O + NAD + Benzaldehyde <=> 2 H+ + NADH + Benzoate in the cytosol. Benzaldehyde:NAD+ oxidoreductase (EC 1.2.1.28), encoded by DS996851_1_46.
- NAD + 2-phenylethanol <=> H+ + NADH + alpha-Tolualdehyde in the cytosol. Phenylethylalcohol:NAD+ oxidoreductase (EC 1.1.1.1), encoded by DS996846_1_111.
- NAD + Tyrosol <=> H+ + NADH + 4-Hydroxyphenylacetaldehyde in the cytosol. 4-Hydroxyphenylethanol:NAD+ oxidoreductase (EC 1.1.1.1), encoded by DS996846_1_111.
- H2O + NADP + p-Tolualdehyde <=> 2 H+ + NADPH + Toluate in the cytosol. p-Methylbenzaldehyde:NADP+ oxidoreductase (EC 1.2.1.7), encoded by DS996851_1_46.
- H2O + NAD + p-Tolualdehyde <=> 2 H+ + NADH + Toluate in the cytosol. Benzaldehyde dehydrogenase (EC 1.2.1.7), encoded by DS996851_1_46.
- H2O + NADP + o-Tolualdehyde <=> 2 H+ + NADPH + o-Toluate in the cytosol. rxn03934 (EC 1.2.1.7), encoded by DS996851_1_46.
- H2O + NADP + m-Tolualdehyde <=> 2 H+ + NADPH + m-toluate in the cytosol. rxn03935 (EC 1.2.1.7), encoded by DS996851_1_46.
- H2O + NAD + 3-Hydroxybenzaldehyde <=> 2 H+ + NADH + 3-Hydroxybenzoate in the cytosol. 3-hydroxybenzaldehyde:NAD+ oxidoreductase (EC 1.2.1.28), encoded by DS996851_1_46.

Genes: DS996851_1_46, DS996846_1_111